A KEGG organism pathway
Organism: Chlamydia trachomatis RC-F(s)/852 (Prokaryotes > Bacteria > Chlamydiota > Chlamydia)
Derived from the reference map by orthology, which does not show that the pathway is active here.

Reaction sequence 1
(1) UMP <=> UDP. ATP + UMP <=> ADP + UDP (R00158, EC 2.7.4.22). Catalysed by uridylate kinase: pyrH (CTRC852_03655).
(2) UDP <=> UTP. ATP + UDP <=> ADP + UTP (R00156, EC 2.7.4.6). Catalysed by nucleoside-diphosphate kinase: ndk (CTRC852_02700).
(3) UTP => CTP. ATP + UTP + Ammonia <=> ADP + Orthophosphate + CTP (R00571, EC 6.3.4.2). Catalysed by CTP synthase: pyrG (CTRC852_00985). Alternatively: ATP + UTP + L-Glutamine + H2O <=> ADP + Orthophosphate + CTP + L-Glutamate (R00573, EC 6.3.4.2). Catalysed by CTP synthase: pyrG.
(4) CTP <=> CDP. ATP + CDP <=> ADP + CTP (R00570, EC 2.7.4.6). Catalysed by nucleoside-diphosphate kinase: ndk.

Reaction sequence 2
(1) ADP => dADP. dADP + Thioredoxin disulfide + H2O <=> Thioredoxin + ADP (R02017, EC 1.17.4.1). Catalysed by ribonucleoside-diphosphate reductase alpha chain: CTRC852_04635; ribonucleoside-diphosphate reductase beta chain: CTRC852_04640.
(2) dADP => dATP. ATP + dADP <=> ADP + dATP (R01137, EC 2.7.4.6). Catalysed by nucleoside-diphosphate kinase: ndk.
(3) New starting compound: GDP => dGDP. dGDP + Thioredoxin disulfide + H2O <=> GDP + Thioredoxin (R02019, EC 1.17.4.1). Catalysed by ribonucleoside-diphosphate reductase alpha chain: CTRC852_04635; ribonucleoside-diphosphate reductase beta chain: CTRC852_04640.
(4) dGDP => dGTP. ATP + dGDP <=> ADP + dGTP (R01857, EC 2.7.4.6). Catalysed by nucleoside-diphosphate kinase: ndk.
(5) New starting compound: CDP => dCDP. dCDP + Thioredoxin disulfide + H2O <=> Thioredoxin + CDP (R02024, EC 1.17.4.1). Catalysed by ribonucleoside-diphosphate reductase alpha chain: CTRC852_04635; ribonucleoside-diphosphate reductase beta chain: CTRC852_04640.
(6) dCDP <=> dCTP. ATP + dCDP <=> ADP + dCTP (R02326, EC 2.7.4.6). Catalysed by nucleoside-diphosphate kinase: ndk.
(7) New starting compound: UDP => dUDP. dUDP + Thioredoxin disulfide + H2O <=> Thioredoxin + UDP (R02018, EC 1.17.4.1). Catalysed by ribonucleoside-diphosphate reductase alpha chain: CTRC852_04635; ribonucleoside-diphosphate reductase beta chain: CTRC852_04640.
(8) dUDP <=> dUTP. ATP + dUDP <=> ADP + dUTP (R02331, EC 2.7.4.6). Catalysed by nucleoside-diphosphate kinase: ndk.

Reaction sequence 3 (genes listed for only part of it)
(1) UDP => dUDP. Reaction R02018 (CTRC852_04635, CTRC852_04640), as in step 7 of reaction sequence 2.
(2) dUDP <=> dUTP. Reaction R02331 (ndk), as in step 8 of reaction sequence 2.
(3) dUTP => dUMP. dUTP + H2O <=> dUMP + Diphosphate (R02100, EC 3.6.1.23). Catalysed by dUTP diphosphatase: dut (CTRC852_01545).
(4) dUMP => dTMP. Reaction R02101 or R06613. No gene is listed for this step.
(5) dTMP => dTDP. ATP + dTMP <=> ADP + dTDP (R02094, EC 2.7.4.9). Catalysed by dTMP kinase: tmk (CTRC852_01010).
(6) dTDP <=> dTTP. ATP + dTDP <=> ADP + dTTP (R02093, EC 2.7.4.6). Catalysed by nucleoside-diphosphate kinase: ndk.

Further reactions
  UMP => Uridine. UMP + H2O <=> Uridine + Orthophosphate (R00963, EC 3.1.3.5). Catalysed by 5'/3'-nucleotidase: surE (CTRC852_01160).
  dUMP => dUDP. ATP + dUMP <=> ADP + dUDP (R02098, EC 2.7.4.9). Catalysed by dTMP kinase: tmk.
  dUMP => Deoxyuridine. dUMP + H2O <=> Deoxyuridine + Orthophosphate (R02102, EC 3.1.3.5). Catalysed by 5'/3'-nucleotidase: surE.
  dTMP => Thymidine. dTMP + H2O <=> Thymidine + Orthophosphate (R01569, EC 3.1.3.5). Catalysed by 5'/3'-nucleotidase: surE.
  dTTP => dTMP. dTTP + H2O <=> dTMP + Diphosphate (R11323, EC 3.6.1.-). Catalysed by nucleoside triphosphate pyrophosphatase: CTRC852_01860.
  UTP => UMP. UTP + H2O <=> UMP + Diphosphate (R00662, EC 3.6.1.-). Catalysed by nucleoside triphosphate pyrophosphatase: CTRC852_01860.
  CTP => CMP. CTP + H2O <=> CMP + Diphosphate (R00515, EC 3.6.1.-). Catalysed by nucleoside triphosphate pyrophosphatase: CTRC852_01860.
  CMP => Cytidine. CMP + H2O <=> Cytidine + Orthophosphate (R00511, EC 3.1.3.5). Catalysed by 5'/3'-nucleotidase: surE.
  CMP <=> CDP. ATP + CMP <=> ADP + CDP (R00512, EC 2.7.4.25). Catalysed by CMP/dCMP kinase: cmk (CTRC852_02430).
  dCMP => Deoxycytidine. dCMP + H2O <=> Deoxycytidine + Orthophosphate (R01664, EC 3.1.3.5). Catalysed by 5'/3'-nucleotidase: surE.
  dCMP <=> dCDP. ATP + dCMP <=> ADP + dCDP (R01665, EC 2.7.4.25). Catalysed by CMP/dCMP kinase: cmk.
  2'-Deoxy-5-hydroxymethylcytidine-5'-diphosphate => 2'-Deoxy-5-hydroxymethylcytidine-5'-triphosphate. 2'-Deoxy-5-hydroxymethylcytidine-5'-diphosphate + ATP <=> 2'-Deoxy-5-hydroxymethylcytidine-5'-triphosphate + ADP (R00139, EC 2.7.4.6). Catalysed by nucleoside-diphosphate kinase: ndk.
  dCTP => dUTP. dCTP + H2O <=> dUTP + Ammonia (R02325, EC 3.5.4.13). Catalysed by dCTP deaminase: dcd (CTRC852_00205).
  3'-UMP => Uridine. 3'-UMP + H2O <=> Uridine + Orthophosphate (R01877, EC 3.1.3.6). Catalysed by 5'/3'-nucleotidase: surE.
  3'-CMP => Cytidine. 3'-CMP + H2O <=> Cytidine + Orthophosphate (R02370, EC 3.1.3.6). Catalysed by 5'/3'-nucleotidase: surE.

Compounds on the reference map, across all species
UDP; DNA; RNA; CMP; CTP; L-Glutamine; UTP; Urea; beta-Alanine; UMP; Uracil; CDP; 5-Phospho-alpha-D-ribose 1-diphosphate; Carbamoyl phosphate; Thymine; Thymidine; 3-Oxopropanoate; dCMP; Orotate; Uridine; (S)-Dihydroorotate; dTDP; dTMP; dUMP; Cytosine; Malonate; 5,6-Dihydrouracil; N-Carbamoyl-L-aspartate; dCTP; dTTP; dUTP; Cytidine; Deoxyuridine; 2-Deoxy-D-ribose 1-phosphate; dCDP; Barbiturate; Deoxycytidine; 3',5'-Cyclic CMP; 3-Hydroxypropanoate; Orotidine 5'-phosphate; Pseudouridine 5'-phosphate; (R)-3-Amino-2-methylpropanoate; dUDP; 3'-UMP; Carbamate; Pseudouridine; Methylmalonate; 2',3'-Cyclic CMP; 2',3'-Cyclic UMP; 5-Methylcytosine; 3-Ureidopropionate; 5-Hydroxymethyldeoxycytidylate; 5-Methylbarbiturate; 3'-CMP; P1,P4-Bis(5'-uridyl) tetraphosphate; 2'-Deoxy-5-hydroxymethylcytidine-5'-diphosphate; 2'-Deoxy-5-hydroxymethylcytidine-5'-triphosphate; 3-Oxo-3-ureidopropanoate; (Z)-3-Ureidoacrylate peracid; (Z)-3-Peroxyaminoacrylate; Aminoacrylate; Ureidoacrylate; 3-Oxo-3-ureidoisobutyrate; (R)-5,6-Dihydrothymine; (R)-3-Ureidoisobutyrate; 3',5'-Cyclic UMP

The pathway described above: Pyrimidine metabolism - Chlamydia trachomatis RC-F(s)/852
KEGG pathway cthf00240
Class: Metabolism > Nucleotide metabolism

Modules complete in this genome
  Pyrimidine ribonucleotide biosynthesis, UMP => UDP/UTP,CDP/CTP (M00052)
  Deoxyribonucleotide biosynthesis, ADP/GDP/CDP/UDP => dATP/dGTP/dCTP/dUTP (M00053)

Related pathways
  Pentose phosphate pathway; Alanine, aspartate and glutamate metabolism; Valine, leucine and isoleucine degradation
